One subsystem of Phascolarctobacterium succinatutens YIT 12067 (petemeng/metagenomics-best-practices), a genome-scale metabolic model of Phascolarctobacterium succinatutens YIT 12067: 3 reactions and 2 genes.
The model file names no subsystems; reactions are grouped by the subsystem or pathway that their identifiers have in BiGG, VMH, KEGG or MetaCyc, so a group may be only a fragment of its pathway.

reaction | equation | compartment | EC | gene rule | PMID
(5-Glutamyl)-peptide:amino-acid 5-glutamyltransferase | L-3-Cyanoalanine + L-glutamate + H+ ⇌ gamma-Glutamyl-beta-cyanoalanine + H2O | cytosol | 2.3.2.2 | 626939.3.peg.1595 or 626939.3.peg.712 | -
(5-Glutamyl)-peptide:amino-acid 5-glutamyltransferase | L-3-Cyanoalanine + L-glutamate + 2 H+ → gamma-Glutamyl-3-aminopropiononitrile + CO2 + H2O | cytosol | 2.3.2.2 | 626939.3.peg.1595 or 626939.3.peg.712 | -
Gamma-glutamyltransferase | L-cysteinylglycine + L-glutamate → Reduced glutathione + H2O | cytosol | 2.3.2.2 | 626939.3.peg.1595 or 626939.3.peg.712 | -

Subsystem: Glutathione metabolism